Selenocompound metabolism in [Ruminococcus] sp. 2789STDY5608794 & sp. 2789STDY5834890 / Firmicutes bacterium CAG:56 (metagenomic species pangenome msp_0164)
Subsystem of Gut microbiome atlas model msp_0164, a genome-scale metabolic model of [Ruminococcus] sp. 2789STDY5608794 & sp. 2789STDY5834890 / Firmicutes bacterium CAG:56 (metagenomic species pangenome msp_0164). It holds 7 reactions.
The model file names no subsystems; reactions are grouped by the subsystem or pathway that their identifiers have in BiGG, VMH, KEGG or MetaCyc, so a group may be only a fragment of its pathway.

- H2O + Selenomethionine <=> NH3 + 2-Oxobutyrate + Methaneselenol in the cytosol. Selenomethionine methanethiol-lyase (deaminating) (EC 4.4.1.11), no gene assigned.
- ATP + Selenate <=> PPi + Adenylylselenate in the cytosol. ATP:sulfate adenylyltransferase (EC 2.7.7.4), no gene assigned.
- Selenocysteine + O-Succinylhomoserine <=> Succinate + H+ + Selenocystathionine in the cytosol. O-Succinyl-L-homoserine succinate-lyase (adding cysteine) (EC 2.5.1.48), no gene assigned.
- H2O + Selenocystathionine => NH3 + Pyruvate + Selenohomocysteine in the cytosol. Selenocystathionine L-homocysteine-lyase (deaminating) (EC 4.4.1.8), no gene assigned.
- Selenocysteine + O-Phosphorylhomoserine <=> Phosphate + H+ + Selenocystathionine in the cytosol. O-Phosphorylhomoserine succinate-lyase (adding cysteine) (EC 2.5.1.48), no gene assigned.
- 3 NADPH + 3 H+ + Selenite => 3 H2O + 3 NADP + Selenide in the cytosol. Hydrogen selenide:NADP+ oxidoreductase (EC 1.8.1.-), no gene assigned.
- H2O + ATP + Selenide <=> Phosphate + AMP + 2 H+ + Selenophosphate in the cytosol. ATP:selenide, water phosphotransferase (EC 2.7.9.3), no gene assigned.